Ribosome - Francisella tularensis subsp. holarctica LVS
KEGG pathway ftl03010
Organism: Francisella tularensis subsp. holarctica LVS (Prokaryotes > Bacteria > other Gammaproteobacteria > Francisella)
Projected from a reference pathway through KEGG orthologs, so not all of it need apply to this organism.
Class: Genetic Information Processing > Translation

Genes
FTL_1912: 30S ribosomal protein S1 [K02945]
FTL_0224: 30S ribosomal protein S2 [K02967]
FTL_0242: 30S ribosomal protein S3 [K02982]
FTL_0260: 30S ribosomal protein S4 [K02986]
FTL_0253: 30S ribosomal protein S5 [K02988]
FTL_1024: 30S ribosomal protein S6 [K02990]
FTL_0233: 30S ribosomal protein S7 [K02992]
FTL_0250: 30S ribosomal protein S8 [K02994]
FTL_1186: 30S ribosomal protein S9 [K02996]
FTL_0235: 30S ribosomal protein S10 [K02946]
FTL_0259: 30S ribosomal protein S11 [K02948]
FTL_0232: 30S ribosomal protein S12 [K02950]
FTL_0258: 30S ribosomal protein S13 [K02952]
FTL_0249: 30S ribosomal protein S14 [K02954]
FTL_1538: 30S ribosomal protein S15 [K02956]
FTL_1738: 30S ribosomal protein S16 [K02959]
FTL_0245: 30S ribosomal protein S17 [K02961]
FTL_1025: 30S ribosomal protein S18 [K02963]
FTL_0240: 30S ribosomal protein S19 [K02965]
FTL_0070: 30S ribosomal protein S20 [K02968]
FTL_1047: 30S ribosomal protein S21 [K02970]
FTL_1360: 30S ribosomal protein S21 [K02970]
FTL_0456: 30S ribosomal protein S21 [K02970]
FTL_1747: 50S ribosomal protein L1 [K02863]
FTL_0239: 50S ribosomal protein L2 [K02886]
FTL_0236: 50S ribosomal protein L3 [K02906]
FTL_0237: 50S ribosomal protein L4 [K02926]
FTL_0248: 50S ribosomal protein L5 [K02931]
FTL_0251: 50S ribosomal protein L6 [K02933]
FTL_1745: 50S ribosomal protein L7/L12 [K02935]
FTL_1026: 50S ribosomal protein L9 [K02939]
FTL_1746: 50S ribosomal protein L10 [K02864]
FTL_1748: 50S ribosomal protein L11 [K02867]
FTL_1187: 50S ribosomal subunit protein L13 [K02871]
FTL_0246: 50S ribosomal protein L14 [K02874]
FTL_0255: 50S ribosomal protein L15 [K02876]
FTL_0243: 50S ribosomal protein L16 [K02878]
FTL_0262: 50S ribosomal protein L17 [K02879]
FTL_0252: 50S ribosomal protein L18 [K02881]
FTL_1735: 50S ribosomal protein L19 [K02884]
FTL_1404: 50S ribosomal protein L20 [K02887]
FTL_1453: 50S ribosomal protein L21 [K02888]
FTL_0241: 50S ribosomal protein L22 [K02890]
FTL_0238: 50S ribosomal protein L23 [K02892]
FTL_0247: 50S ribosomal protein L24 [K02895]
FTL_0950: 50S ribosomal protein L25 [K02897]
FTL_1452: 50S ribosomal protein L27 [K02899]
FTL_0522: 50S ribosomal protein L28 [K02902]
FTL_0244: 50S ribosomal protein L29 [K02904]
FTL_0254: 50S ribosomal protein L30 [K02907]
FTL_1303: 50S ribosomal protein L31 [K02909]
FTL_1143: 50S ribosomal protein L32 [K02911]
FTL_0521: 50S ribosomal protein L33 [K02913]
FTL_0175: 50S ribosomal protein L34 [K02914]
FTL_1405: 50S ribosomal protein L35 [K02916]
FTL_0257: 50S ribosomal protein L36 [K02919]
16S_rRNA (FTL_R0003): 16S ribosomal RNA [K01977]
16S_rRNA (FTL_R0016): 16S ribosomal RNA [K01977]
16S_rRNA (FTL_R0028): 16S ribosomal RNA [K01977]
23S_rRNA (FTL_R0006): 23S ribosomal RNA [K01980]
23S_rRNA (FTL_R0031): 23S ribosomal RNA [K01980]
23S_rRNA (FTL_R0019): 23S ribosomal RNA [K01980]
5S_rRNA (FTL_R0007): 5S ribosomal RNA [K01985]
5S_rRNA (FTL_R0032): 5S ribosomal RNA [K01985]
5S_rRNA (FTL_R0020): 5S ribosomal RNA [K01985]
